Lactobacillus rhamnosus strain Lrh9 (Tjmoutinho/Lactobacillus): Glycolysis / Gluconeogenesis
Organism: Lacticaseibacillus rhamnosus
23 reactions and 35 genes.
The model file names no subsystems; reactions are grouped by the subsystem or pathway that their identifiers have in BiGG, VMH, KEGG or MetaCyc, so a group may be only a fragment of its pathway.

1. ATP:oxaloacetate carboxy-lyase (transphosphorylating;phosphoenolpyruvate-forming) (rxn00247_c), EC 4.1.1.49
   ATP + Oxaloacetate → ADP + CO2 + Phosphoenolpyruvate  (cytosol)
   Genes: 47715_._150_._peg_._1137

2. ITP:oxaloacetate carboxy-lyase (adding ITP; phosphoenolpyruvate-forming) (rxn00519_c), EC 4.1.1.32
   Oxaloacetate + ITP ⇌ CO2 + Phosphoenolpyruvate + IDP  (cytosol)
   Genes: 47715_._150_._peg_._1042

3. ATP:pyruvate 2-O-phosphotransferase (rxn00148_c), EC 2.7.1.40
   ATP + Pyruvate ⇌ ADP + Phosphoenolpyruvate + H+  (cytosol)
   Genes: 47715_._150_._peg_._922

4. 2-phospho-D-glycerate hydro-lyase (phosphoenolpyruvate-forming) (rxn00459_c), EC 4.2.1.11
   2-Phospho-D-glycerate ⇌ H2O + Phosphoenolpyruvate  (cytosol)
   Genes: 47715_._150_._peg_._480

5. Salicin 6-phosphate glucohydrolase (rxn03482_c), EC 3.2.1.86
   H2O + Salicin-6P → beta-D-Glucose 6-phosphate + Saligenin  (cytosol)
   Genes: (47715_._150_._peg_._1706 or 47715_._150_._peg_._2134 or 47715_._150_._peg_._2383 or 47715_._150_._peg_._2384 or 47715_._150_._peg_._411 or 47715_._150_._peg_._9) or (47715_._150_._peg_._1706 or 47715_._150_._peg_._2134 or 47715_._150_._peg_._2383 or 47715_._150_._peg_._2384 or 47715_._150_._peg_._411 or 47715_._150_._peg_._9)

6. beta-D-Glucose 6-phosphate ketol-isomerase (rxn02380_c), EC 5.3.1.9
   beta-D-Glucose 6-phosphate ⇌ D-fructose-6-phosphate  (cytosol)
   Genes: 47715_._150_._peg_._32 or 47715_._150_._peg_._95

7. ATP:beta-D-glucose 6-phosphotransferase (rxn01169_c), EC 2.7.1.1, 2.7.1.2
   ATP + beta-D-Glucose ⇌ ADP + H+ + beta-D-Glucose 6-phosphate  (cytosol)
   Genes: 47715_._150_._peg_._1074

8. alpha-D-Glucose 6-phosphate ketol-isomerase (rxn01977_c), EC 5.1.3.15, 5.3.1.9
   D-glucose-6-phosphate ⇌ beta-D-Glucose 6-phosphate  (cytosol)
   Genes: 47715_._150_._peg_._32 or 47715_._150_._peg_._95

9. D-Glyceraldehyde-3-phosphate:NAD+ oxidoreductase(phosphorylating) (rxn00781_c), EC 1.2.1.12, 1.2.1.59
   NAD + Phosphate + Glyceraldehyde3-phosphate ⇌ NADH + H+ + 1,3-Bisphospho-D-glycerate  (cytosol)
   Genes: 47715_._150_._peg_._483

10. ATP:3-phospho-D-glycerate 1-phosphotransferase (rxn01100_c), EC 2.7.2.3
   ATP + 3-Phosphoglycerate ⇌ ADP + 1,3-Bisphospho-D-glycerate  (cytosol)
   Genes: 47715_._150_._peg_._482

11. 3-phospho-D-glycerate 1,2-phosphomutase (rxn01216_c), EC 5.4.2.1, 5.4.2.4
   H+ + 1,3-Bisphospho-D-glycerate ⇌ DPG  (cytosol)
   Genes: 47715_._150_._peg_._496

12. GTP:oxaloacetate carboxy-lyase (adding GTP;phosphoenolpyruvate-forming) (rxn00305_c), EC 4.1.1.32
   Oxaloacetate + GTP → CO2 + GDP + Phosphoenolpyruvate  (cytosol)
   Genes: 47715_._150_._peg_._1042

13. (S)-Lactate:NAD+ oxidoreductase (rxn00499_c), EC 1.1.1.27
   NAD + L-Lactate ⇌ NADH + Pyruvate + H+  (cytosol)
   Genes: (47715_._150_._peg_._1549 or 47715_._150_._peg_._590 or 47715_._150_._peg_._662 or 47715_._150_._peg_._974) or (47715_._150_._peg_._1549 or 47715_._150_._peg_._590 or 47715_._150_._peg_._662 or 47715_._150_._peg_._974)

14. pyruvate:thiamin diphosphate acetaldehydetransferase (decarboxylating) (rxn00011_c), EC 1.2.4.1, 2.2.1.6, 4.1.1.1
   Pyruvate + TPP + H+ → CO2 + 2-Hydroxyethyl-ThPP  (cytosol)
   Genes: 47715_._150_._peg_._1360 or (47715_._150_._peg_._977 and 47715_._150_._peg_._978)

15. 2-(alpha-Hydroxyethyl)thiamine diphosphate:lipoamide (rxn02342_c), EC 1.2.4.1
   Lipoamide + 2-Hydroxyethyl-ThPP ⇌ TPP + S-Acetyldihydrolipoamide  (cytosol)
   Genes: 47715_._150_._peg_._977 and 47715_._150_._peg_._978

16. acetyl-CoA:enzyme N6-(dihydrolipoyl)lysine S-acetyltransferase (rxn01871_c), EC 2.3.1.12
   Acetyl-CoA + Dihydrolipoamide ⇌ CoA + S-Acetyldihydrolipoamide  (cytosol)
   Genes: 47715_._150_._peg_._976

17. D-glyceraldehyde-3-phosphate aldose-ketose-isomerase (rxn00747_c), EC 5.3.1.1
   Glyceraldehyde3-phosphate ⇌ Glycerone-phosphate  (cytosol)
   Genes: 47715_._150_._peg_._1453 or 47715_._150_._peg_._481

18. D-Glucose-1-phosphate:D-glucose-1-phosphate 6-phosphotransferase (rxn00705_c), EC 2.7.1.41
   2 H+ + 2 Glucose-1-phosphate ⇌ D-Glucose + alpha-D-glucose-1,6-biphosphate  (cytosol)
   Genes: 47715_._150_._peg_._369 or 47715_._150_._peg_._376

19. D-glucose 1-epimerase (rxn01171_c), EC 5.1.3.3
   D-Glucose ⇌ beta-D-Glucose  (cytosol)
   Genes: 47715_._150_._peg_._1106 or 47715_._150_._peg_._1820

20. Arbutin 6-phosphate glucohydrolase (rxn03481_c), EC 3.2.1.86
   H2O + Arbutin-6P → Quinol + beta-D-Glucose 6-phosphate  (cytosol)
   Genes: (47715_._150_._peg_._1706 or 47715_._150_._peg_._2134 or 47715_._150_._peg_._2383 or 47715_._150_._peg_._2384 or 47715_._150_._peg_._411 or 47715_._150_._peg_._9) or (47715_._150_._peg_._1706 or 47715_._150_._peg_._2134 or 47715_._150_._peg_._2383 or 47715_._150_._peg_._2384 or 47715_._150_._peg_._411 or 47715_._150_._peg_._9)

21. 2-Phospho-D-glycerate 2,3-phosphomutase (rxn01106_c), EC 5.4.2.1, 5.4.2.11, 5.4.2.12
   2-Phospho-D-glycerate ⇌ 3-Phosphoglycerate  (cytosol)
   Genes: 47715_._150_._peg_._315 or 47715_._150_._peg_._783

22. Ethanol:NAD+ oxidoreductase (rxn00543_c), EC 1.1.1.1, 1.1.1.71
   NAD + Ethanol ⇌ NADH + H+ + Acetaldehyde  (cytosol)
   Genes: (47715_._150_._peg_._1520 or 47715_._150_._peg_._2473) or (47715_._150_._peg_._1520 or 47715_._150_._peg_._2473)

23. alpha-D-Glucose 1-phosphate 1,6-phosphomutase (rxn00704_c), EC 5.4.2.2, 5.4.2.5
   Glucose-1-phosphate ⇌ D-glucose-6-phosphate  (cytosol)
   Genes: 47715_._150_._peg_._469

Genes: 47715_._150_._peg_._1137, 47715_._150_._peg_._977, 47715_._150_._peg_._978, 47715_._150_._peg_._1042, 47715_._150_._peg_._922, 47715_._150_._peg_._1706, 47715_._150_._peg_._2134, 47715_._150_._peg_._2383, 47715_._150_._peg_._2384, 47715_._150_._peg_._411, 47715_._150_._peg_._9, 47715_._150_._peg_._483, 47715_._150_._peg_._32, 47715_._150_._peg_._95, 47715_._150_._peg_._1549, 47715_._150_._peg_._590, 47715_._150_._peg_._662, 47715_._150_._peg_._974, 47715_._150_._peg_._1453, 47715_._150_._peg_._481, 47715_._150_._peg_._976, 47715_._150_._peg_._1074, 47715_._150_._peg_._369, 47715_._150_._peg_._376, 47715_._150_._peg_._482, 47715_._150_._peg_._315, 47715_._150_._peg_._783, 47715_._150_._peg_._1520, 47715_._150_._peg_._2473, 47715_._150_._peg_._1360, 47715_._150_._peg_._480, 47715_._150_._peg_._496, 47715_._150_._peg_._469, 47715_._150_._peg_._1106, 47715_._150_._peg_._1820